Respiration in Lactobacillus rhamnosus R0011
Subsystem of AGORA2 Lactobacillus rhamnosus R0011, a genome-scale metabolic model of Lactobacillus rhamnosus R0011, version 2.01. It holds 14 reactions and 20 genes.
Reactions are grouped by the subsystem they have in other AGORA2 strains.

- ADP [cytoplasm] + 4 H+ [extracellular] + phosphate [cytoplasm] → ATP [cytoplasm] + H2O [cytoplasm] + 3 H+ [cytoplasm]. ATP synthase (four protons for one ATP) (EC 3.6.3.14), encoded by unknown gene and R0011_RS12065 and unknown gene and R0011_RS12080 and unknown genes and R0011_RS12075 and R0011_RS12070 and R0011_RS12060.
- 2 H+ [cytoplasm] + 0.5 O2 [cytoplasm] + Ubiquinol-8 [cytoplasm] → H2O [cytoplasm] + 2 H+ [extracellular] + Ubiquinone-8 [cytoplasm]. cytochrome oxidase bd (ubiquinol-8: 2 protons) (EC 1.10.3.14), encoded by 880592.5.1398_17.peg or 880592.5.1399_19.peg or 880592.5.2708_19.peg or 880592.5.2709_17.peg.
- 2 Fe2+ + H+ + NAD+ ⇌ 2 Fe3+ + NADH in the cytoplasm. Fe2 NAD oxidoreductase, encoded by R0011_RS06730.
- H+ + NADH + Riboflavin → NAD+ + Reduced riboflavin in the cytoplasm. flavin reductase (NAD) (EC 1.5.1.36, 1.5.1.41), encoded by R0011_RS09885.
- Reduced ferredoxin + NADP+ ⇌ Oxidized ferredoxin + H+ + NADPH in the cytoplasm. ferredoxin oxidoreductase (EC 1.18.1.2), encoded by WP_005714508.1.
- Hydrogen [cytoplasm] + 2 H+ [cytoplasm] + Ubiquinone-8 [cytoplasm] → 2 H+ [extracellular] + Ubiquinol-8 [cytoplasm]. hydrogenase (ubiquinone-8: 2 protons) (EC 1.12.99.6), encoded by unknown genes and (R0011_RS07005 or R0011_RS01050).
- H+ + NADH + Ubiquinone-8 → NAD+ + Ubiquinol-8 in the cytoplasm. NADH dehydrogenase (ubiquinone-8 ) (EC 1.6.5.3), encoded by EL173_RS11795 [WP_005713555.1] or R0011_RS08740 or WP_005713409.1.
- 4.5 H+ [cytoplasm] + NADH [cytoplasm] + Ubiquinone-8 [cytoplasm] → 3.5 H+ [extracellular] + NAD+ [cytoplasm] + Ubiquinol-8 [cytoplasm]. NADH dehydrogenase (ubiquinone-8 & 3.5 protons) (EC 1.6.5.3), encoded by WP_005713066.1 or WP_005685274.1.
- 2-Demethylmenaquinone 8 [cytoplasm] + 3.8 H+ [cytoplasm] + NADH [cytoplasm] → 2-Demethylmenaquinol 8 [cytoplasm] + 2.8 H+ [extracellular] + NAD+ [cytoplasm]. NADH dehydrogenase (demethylmenaquinone-8 & 2.8 protons) (EC 1.6.5.3), encoded by WP_005685274.1 or WP_005713066.1.
- 2-Demethylmenaquinone 8 + H+ + NADH → 2-Demethylmenaquinol 8 + NAD+ in the cytoplasm. NADH dehydrogenase (demethylmenaquinone-8 & 0 protons) (EC 1.6.5.3), encoded by WP_005713409.1 or R0011_RS08740 or EL173_RS11795 [WP_005713555.1].
- Glycerol 3-phosphate + Chinone ⇌ Dihydroxyacetone phosphate + Hydroquinone in the cytoplasm. sn-glycerol 3-phosphate:quinone oxidoreductase, encoded by WP_005713673.1.
- 2 H+ [cytoplasm] + Menaquinol 8 [cytoplasm] + 0.5 O2 [cytoplasm] → H2O [cytoplasm] + 2 H+ [extracellular] + Menaquinone 8 [cytoplasm]. cytochrome oxidase bd (menaquinol-8: 2 protons) (EC 1.10.3.12), encoded by 880592.5.1398_17.peg or 880592.5.1399_19.peg or 880592.5.2708_19.peg or 880592.5.2709_17.peg.
- H+ + Menaquinone 8 + NADH → Menaquinol 8 + NAD+ in the cytoplasm. NADH dehydrogenase (menaquinone-8 & 0 protons) (EC 1.6.5.3), encoded by R0011_RS08740 or WP_005713409.1 or EL173_RS11795 [WP_005713555.1].
- 3 H+ [cytoplasm] + Menaquinone 8 [cytoplasm] + NADH [cytoplasm] → 2 H+ [extracellular] + Menaquinol 8 [cytoplasm] + NAD+ [cytoplasm]. NADH dehydrogenase (menaquinone-8 & 2 protons) (EC 1.6.5.3), encoded by WP_005713066.1 or WP_005685274.1.